One subsystem of AGORA2 Staphylococcus aureus subsp aureus M899, a genome-scale metabolic model of Staphylococcus aureus subsp aureus M899, version 2.01: 3 reactions and 4 genes.

reaction | equation | compartment | EC | gene rule | PMID
prephenate dehydrogenase | NAD+ + Prephenate -> 3-(4-hydroxyphenyl)pyruvate + CO2 + NADH | cytosol | 1.3.1.12 | 585159.3.1426_15.peg | -
Tyrosine Transaminase | 2-Oxoglutarate + L-tyrosine <-> 3-(4-hydroxyphenyl)pyruvate + L-glutamate | cytosol | 2.6.1.1, 2.6.1.5, 2.6.1.57, 2.6.1.9 | 585159.3.2008_21.peg or 585159.3.843_17.peg | -
PrephenateNADP+ oxidoreductase(decarboxylating) | NADP+ + Prephenate -> 3-(4-hydroxyphenyl)pyruvate + CO2 + NADPH | cytosol | 1.3.1.13 | SAWG_RS12360 | -

Genes: 585159.3.1426_15.peg, SAWG_RS12360, 585159.3.2008_21.peg, 585159.3.843_17.peg

Subsystem: Tyrosine metabolism